One subsystem of GCA_000018045.1 (dienerlab/2026_strain_course), a genome-scale metabolic model of an organism or community that the file does not name: 5 reactions and 7 genes.

1. 3-hydroxypropanoate:NAD+ oxidoreductase, EC 1.1.1.59
   NAD + Hydracrylic acid <=> H+ + NADH + 3-Oxopropanoate  (cytosol)
   Genes: CP000822_1_2137
   KEGG R01608; MetaNetX MNXR94902

2. 3-Oxopropanoate:NAD+ oxidoreductase (decarboxylating, CoA-acetylating), EC 1.2.1.18
   NAD + CoA + 3-Oxopropanoate => CO2 + NADH + Acetyl-CoA  (cytosol)
   Genes: CP000822_1_1231 or CP000822_1_1289 or CP000822_1_3325 or CP000822_1_3338
   KEGG R00705; MetaNetX MNXR101665

3. 3-Oxopropanoate:NADP+ oxidoreductase (decarboxylating, CoA-acetylating), EC 1.2.1.18
   NADP + CoA + 3-Oxopropanoate => CO2 + NADPH + Acetyl-CoA  (cytosol)
   Genes: CP000822_1_1231 or CP000822_1_1289 or CP000822_1_3325 or CP000822_1_3338
   KEGG R00706; MetaNetX MNXR106650

4. 3-oxopropanoate:NADP+ oxidoreductase (CoA-malonylating), EC 1.2.1.18
   NADP + CoA + 3-Oxopropanoate <=> H+ + NADPH + Malonyl-CoA  (cytosol)
   Genes: CP000822_1_1231 or CP000822_1_1289 or CP000822_1_3325 or CP000822_1_3338
   KEGG R00740; MetaNetX MNXR106663

5. 3-Hydroxypropionyl-CoA hydro-lyase, EC 4.2.1.17
   3-Hydroxypropanoyl-CoA <=> H2O + Acrylyl-CoA  (cytosol)
   Genes: CP000822_1_155 or CP000822_1_370
   KEGG R03045; MetaNetX MNXR100691

Subsystem: acrylate degradation